A KEGG organism pathway
Organism: Chryseobacterium sp. JV274 (Prokaryotes > Bacteria > Bacteroidota > Chryseobacterium)
Genes are placed on KEGG's reference pathway by orthology. The organism may not use every step.

Reaction sequence 1
(1) Pyruvate + Thiamin diphosphate => 2-(alpha-Hydroxyethyl)thiamine diphosphate. Pyruvate + Thiamin diphosphate <=> 2-(alpha-Hydroxyethyl)thiamine diphosphate + CO2 (R00014, EC 1.2.4.1). Catalysed by pyruvate dehydrogenase E1 component subunit alpha: pdhA (CHRYMOREF3P_0043); pyruvate dehydrogenase E1 component subunit beta: CHRYMOREF3P_1990.
(2) 2-(alpha-Hydroxyethyl)thiamine diphosphate + Enzyme N6-(lipoyl)lysine <=> [Dihydrolipoyllysine-residue acetyltransferase] S-acetyldihydrolipoyllysine + Thiamin diphosphate (R03270, EC 1.2.4.1). Catalysed by pyruvate dehydrogenase E1 component subunit alpha: pdhA; pyruvate dehydrogenase E1 component subunit beta: CHRYMOREF3P_1990.
(3) [Dihydrolipoyllysine-residue acetyltransferase] S-acetyldihydrolipoyllysine => Acetyl-CoA + Enzyme N6-(dihydrolipoyl)lysine. Acetyl-CoA + Enzyme N6-(dihydrolipoyl)lysine <=> CoA + [Dihydrolipoyllysine-residue acetyltransferase] S-acetyldihydrolipoyllysine (R02569, EC 2.3.1.12). Catalysed by pyruvate dehydrogenase E2 component (dihydrolipoyllysine-residue acetyltransferase): CHRYMOREF3P_0044.
* Alternative to steps 1-3: Pyruvate => Acetyl-CoA. Pyruvate + CoA + NAD+ <=> Acetyl-CoA + CO2 + NADH + H+ (R00209, EC 1.2.1.104). Catalysed by pyruvate dehydrogenase E1 component subunit alpha: pdhA; pyruvate dehydrogenase E1 component subunit beta: CHRYMOREF3P_1990; dihydrolipoyl dehydrogenase: CHRYMOREF3P_0806, lpdA (CHRYMOREF3P_1307); pyruvate dehydrogenase E2 component (dihydrolipoyllysine-residue acetyltransferase): CHRYMOREF3P_0044.
(4) Enzyme N6-(dihydrolipoyl)lysine <=> Enzyme N6-(lipoyl)lysine. Enzyme N6-(dihydrolipoyl)lysine + NAD+ <=> Enzyme N6-(lipoyl)lysine + NADH + H+ (R07618, EC 1.8.1.4). Catalysed by dihydrolipoyl dehydrogenase: CHRYMOREF3P_0806, lpdA.

Reaction sequence 2
(1) Octanoyl-[acp] => [Lipoyl-carrier protein E2]-N6-octanoyl-L-lysine. Octanoyl-[acp] + Lipoyl-carrier protein E2 <=> [Lipoyl-carrier protein E2]-N6-octanoyl-L-lysine + Acyl-carrier protein (R12427, EC 2.3.1.181). Catalysed by lipoyl(octanoyl) transferase: lipB (CHRYMOREF3P_4485).
(2) [Lipoyl-carrier protein E2]-N6-octanoyl-L-lysine => Enzyme N6-(dihydrolipoyl)lysine. [Lipoyl-carrier protein E2]-N6-octanoyl-L-lysine + [Fe-S] cluster scaffold protein carrying a [4Fe-4S]2+ cluster + 2 S-Adenosyl-L-methionine + 2 Reduced [2Fe-2S] ferredoxin + 8 H+ <=> Enzyme N6-(dihydrolipoyl)lysine + [Fe-S] cluster scaffold protein + 2 Hydrogen sulfide + 4 Fe2+ + 2 L-Methionine + 2 5'-Deoxyadenosine + 2 Oxidized [2Fe-2S] ferredoxin (R12423, EC 2.8.1.8). Catalysed by lipoyl synthase: lipA (CHRYMOREF3P_4073).
(3) From the substrate of step 1: Octanoyl-[acp] => [Glycine cleavage system H]-N6-octanoyl-L-lysine. Octanoyl-[acp] + Glycine cleavage system H <=> [Glycine cleavage system H]-N6-octanoyl-L-lysine + Acyl-carrier protein (R12428, EC 2.3.1.181). Catalysed by lipoyl(octanoyl) transferase: lipB.
(4) [Glycine cleavage system H]-N6-octanoyl-L-lysine => Dihydrolipoylprotein. [Glycine cleavage system H]-N6-octanoyl-L-lysine + [Fe-S] cluster scaffold protein carrying a [4Fe-4S]2+ cluster + 2 S-Adenosyl-L-methionine + 2 Reduced [2Fe-2S] ferredoxin + 8 H+ <=> Dihydrolipoylprotein + [Fe-S] cluster scaffold protein + 2 Hydrogen sulfide + 4 Fe2+ + 2 L-Methionine + 2 5'-Deoxyadenosine + 2 Oxidized [2Fe-2S] ferredoxin (R12424, EC 2.8.1.8). Catalysed by lipoyl synthase: lipA.

Reaction sequence 3
(1) Glycine + Lipoylprotein <=> [Protein]-S8-aminomethyldihydrolipoyllysine + CO2 (R03425, EC 1.4.4.2). Catalysed by glycine cleavage system P protein (glycine dehydrogenase): gcvP (CHRYMOREF3P_0988).
(2) [Protein]-S8-aminomethyldihydrolipoyllysine + Tetrahydrofolate <=> Dihydrolipoylprotein + 5,10-Methylenetetrahydrofolate + Ammonia (R04125, EC 2.1.2.10). Catalysed by glycine cleavage system T protein (aminomethyltransferase): gcvT (CHRYMOREF3P_0184), gcvT (CHRYMOREF3P_4533).
(3) Dihydrolipoylprotein <=> Lipoylprotein. Dihydrolipoylprotein + NAD+ <=> Lipoylprotein + NADH + H+ (R03815, EC 1.8.1.4). Catalysed by dihydrolipoyl dehydrogenase: CHRYMOREF3P_0806, lpdA.
(4) From the substrate of step 2: Glycine + Tetrahydrofolate => Ammonia + 5,10-Methylenetetrahydrofolate. Glycine + Tetrahydrofolate + NAD+ <=> 5,10-Methylenetetrahydrofolate + Ammonia + CO2 + NADH + H+ (R01221, EC 1.4.1.27). Catalysed by glycine cleavage system P protein (glycine dehydrogenase): gcvP; dihydrolipoyl dehydrogenase: CHRYMOREF3P_0806, lpdA; glycine cleavage system T protein (aminomethyltransferase): gcvT; glycine cleavage system H protein: gcvH (CHRYMOREF3P_0183), CHRYMOREF3P_0185, gcvH (CHRYMOREF3P_3562).

Further reactions
* 2-Oxoglutarate + Thiamin diphosphate => 3-Carboxy-1-hydroxypropyl-ThPP. 2-Oxoglutarate + Thiamin diphosphate <=> 3-Carboxy-1-hydroxypropyl-ThPP + CO2 (R00621, EC 1.2.4.2). Catalysed by 2-oxoglutarate dehydrogenase E1 component: sucA (CHRYMOREF3P_0752).
* 3-Carboxy-1-hydroxypropyl-ThPP + Enzyme N6-(lipoyl)lysine <=> [Dihydrolipoyllysine-residue succinyltransferase] S-succinyldihydrolipoyllysine + Thiamin diphosphate (R03316, EC 1.2.4.2). Catalysed by 2-oxoglutarate dehydrogenase E1 component: sucA.
* Links Thiamin diphosphate + 3-Methyl-2-oxobutanoic acid and 2-Methyl-1-hydroxypropyl-ThPP. 3-Methyl-2-oxobutanoic acid + Thiamin diphosphate <=> 2-Methyl-1-hydroxypropyl-ThPP + CO2 (R07599, EC 1.2.4.4). Catalysed by 2-oxoisovalerate dehydrogenase E1 component: CHRYMOREF3P_4379.
* Links 2-Methyl-1-hydroxypropyl-ThPP + Enzyme N6-(lipoyl)lysine and Thiamin diphosphate + [Dihydrolipoyllysine-residue (2-methylpropanoyl)transferase] S-(2-methylpropanoyl)dihydrolipoyllysine. 2-Methyl-1-hydroxypropyl-ThPP + Enzyme N6-(lipoyl)lysine <=> [Dihydrolipoyllysine-residue (2-methylpropanoyl)transferase] S-(2-methylpropanoyl)dihydrolipoyllysine + Thiamin diphosphate (R07600, EC 1.2.4.4). Catalysed by 2-oxoisovalerate dehydrogenase E1 component: CHRYMOREF3P_4379.
* Links Thiamin diphosphate + 4-Methyl-2-oxopentanoate and 3-Methyl-1-hydroxybutyl-ThPP. 4-Methyl-2-oxopentanoate + Thiamin diphosphate <=> 3-Methyl-1-hydroxybutyl-ThPP + CO2 (R07601, EC 1.2.4.4). Catalysed by 2-oxoisovalerate dehydrogenase E1 component: CHRYMOREF3P_4379.
* Links 3-Methyl-1-hydroxybutyl-ThPP + Enzyme N6-(lipoyl)lysine and Thiamin diphosphate + [Dihydrolipoyllysine-residue (2-methylpropanoyl)transferase] S-(3-methylbutanoyl)dihydrolipoyllysine. 3-Methyl-1-hydroxybutyl-ThPP + Enzyme N6-(lipoyl)lysine <=> [Dihydrolipoyllysine-residue (2-methylpropanoyl)transferase] S-(3-methylbutanoyl)dihydrolipoyllysine + Thiamin diphosphate (R07602, EC 1.2.4.4). Catalysed by 2-oxoisovalerate dehydrogenase E1 component: CHRYMOREF3P_4379.
* Links Thiamin diphosphate + (S)-3-Methyl-2-oxopentanoic acid and 2-Methyl-1-hydroxybutyl-ThPP. (S)-3-Methyl-2-oxopentanoic acid + Thiamin diphosphate <=> 2-Methyl-1-hydroxybutyl-ThPP + CO2 (R07603, EC 1.2.4.4). Catalysed by 2-oxoisovalerate dehydrogenase E1 component: CHRYMOREF3P_4379.
* Links 2-Methyl-1-hydroxybutyl-ThPP + Enzyme N6-(lipoyl)lysine and Thiamin diphosphate + [Dihydrolipoyllysine-residue (2-methylpropanoyl)transferase] S-(2-methylbutanoyl)dihydrolipoyllysine. 2-Methyl-1-hydroxybutyl-ThPP + Enzyme N6-(lipoyl)lysine <=> [Dihydrolipoyllysine-residue (2-methylpropanoyl)transferase] S-(2-methylbutanoyl)dihydrolipoyllysine + Thiamin diphosphate (R07604, EC 1.2.4.4). Catalysed by 2-oxoisovalerate dehydrogenase E1 component: CHRYMOREF3P_4379.
* [Dihydrolipoyllysine-residue succinyltransferase] S-glutaryldihydrolipoyllysine => Enzyme N6-(dihydrolipoyl)lysine + Glutaryl-CoA. Glutaryl-CoA + Enzyme N6-(dihydrolipoyl)lysine <=> CoA + [Dihydrolipoyllysine-residue succinyltransferase] S-glutaryldihydrolipoyllysine (R02571, EC 2.3.1.61). Catalysed by 2-oxoglutarate dehydrogenase E2 component (dihydrolipoamide succinyltransferase): bfmBB (CHRYMOREF3P_0734), sucB (CHRYMOREF3P_0751).
* [Dihydrolipoyllysine-residue succinyltransferase] S-succinyldihydrolipoyllysine => Succinyl-CoA + Enzyme N6-(dihydrolipoyl)lysine. Succinyl-CoA + Enzyme N6-(dihydrolipoyl)lysine <=> CoA + [Dihydrolipoyllysine-residue succinyltransferase] S-succinyldihydrolipoyllysine (R02570, EC 2.3.1.61). Catalysed by 2-oxoglutarate dehydrogenase E2 component (dihydrolipoamide succinyltransferase): bfmBB, sucB.

This pathway is Lipoic acid metabolism - Chryseobacterium sp. JV274.
KEGG pathway chrj00785
Class: Metabolism > Metabolism of cofactors and vitamins

Modules complete in this genome
* Glycine cleavage system (M00621)
* Pyruvate oxidation, pyruvate => acetyl-CoA (M00307)
* Lipoic acid biosynthesis, plants and bacteria, octanoyl-ACP => dihydrolipoyl-E2/H (M00881)
